Phosphatidylcholine Biosynthesis PC(22:2(13Z,16Z)/18:3(6Z,9Z,12Z)) (SMP0150369, PW152038)

Organism: Bos taurus
Category: Metabolite Pathway / Metabolic
Propagated by homology from SMP0014862

Description
Phosphatidylcholines (PC) are a class of phospholipids that incorporate a phosphocholine headgroup into a diacylglycerol backbone. They are the most abundant phospholipid in eukaryotic cell membranes and has both structural and signalling roles. In eukaryotes, there exist two phosphatidylcholine biosynthesis pathways: the Kennedy pathway and the methylation pathway. The Kennedy pathway begins with the direct phosphorylation of free choline into phosphocholine followed by conversion into CDP-choline and subsequently phosphatidylcholine. It is the major synthesis route in animals. The methylation pathway involves the 3 successive methylations of phosphatidylethanolamine to form phosphatidylcholine. The first reaction of the Kennedy pathway involves the cytosol-localized enzyme choline/ethanolamine kinase catalyzing the conversion of choline into phosphocholine. Second, choline-phosphate cytidylyltransferase, localized to the endoplasmic reticulum membrane, catalyzes the conversion of phosphocholine to CDP-choline. Last, choline/ethanolaminephosphotransferase catalyzes phosphatidylcholine biosynthesis from CDP-choline. It requires either magnesium or manganese ions as cofactors. A parallel Kennedy pathway forms phosphatidylethanolamine from ethanolamine - the only difference being a different enzyme, ethanolamine-phosphate cytidylyltransferase, catalyzing the second step. Phosphatidylethanolamine is also synthesized from phosphatidylserine in the mitochondrial membrane by phosphatidylserine decarboxylase. Phosphatidylethanolamine funnels into the methylation pathway in which phosphatidylethanolamine N-methyltransferase (PEMT) then catalyzes three sequential N-methylation steps to convert phosphatidylethanolamine to phosphatidylcholine. PEMT uses S-adenosyl-L-methionine as a methyl donor.

Reactions among these elements
1. Ethanolamine + Adenosine triphosphate => O-Phosphoethanolamine + Adenosine diphosphate + Hydrogen Ion; catalyst: Choline/ethanolamine kinase
2. Cytidine triphosphate + O-Phosphoethanolamine => Pyrophosphate + CDP-ethanolamine; catalyst: Ethanolamine-phosphate cytidylyltransferase (PCYT2)
3. CDP-ethanolamine + DG(22:2(13Z,16Z)/18:3(6Z,9Z,12Z)/0:0) => Cytidine monophosphate + PE(22:2(13Z,16Z)/18:3(6Z,9Z,12Z)); catalyst: Choline/ethanolaminephosphotransferase
4. S-Adenosylmethionine + PE(22:2(13Z,16Z)/18:3(6Z,9Z,12Z)) => S-Adenosylhomocysteine + PE-NMe(22:2(13Z,16Z)/18:3(6Z,9Z,12Z)); catalyst: Phosphatidylethanolamine N-methyltransferase
5. PE-NMe(22:2(13Z,16Z)/18:3(6Z,9Z,12Z)) + S-Adenosylmethionine => PE-NMe2(22:2(13Z,16Z)/18:3(6Z,9Z,12Z)) + S-Adenosylhomocysteine; catalyst: Phosphatidylethanolamine N-methyltransferase
6. S-Adenosylmethionine + PE-NMe2(22:2(13Z,16Z)/18:3(6Z,9Z,12Z)) => S-Adenosylhomocysteine + PC(22:2(13Z,16Z)/18:3(6Z,9Z,12Z)); catalyst: Phosphatidylethanolamine N-methyltransferase
7. Choline + Adenosine triphosphate => Phosphorylcholine + Adenosine diphosphate; catalyst: Choline/ethanolamine kinase
8. Phosphorylcholine + Cytidine triphosphate + Hydrogen Ion => CDP-Choline + Pyrophosphate; catalyst: Choline-phosphate cytidylyltransferase (PCYT2)
9. CDP-Choline + DG(22:2(13Z,16Z)/18:3(6Z,9Z,12Z)/0:0) => Cytidine monophosphate + Hydrogen Ion + PC(22:2(13Z,16Z)/18:3(6Z,9Z,12Z)); catalyst: Choline/ethanolaminephosphotransferase
10. Phosphorylcholine => CDP-Choline; catalyst: Choline-phosphate cytidylyltransferase A (PCYT2)
11. PS(22:2(13Z,16Z)/18:3(6Z,9Z,12Z)) => PE(22:2(13Z,16Z)/18:3(6Z,9Z,12Z)) + Carbon dioxide; catalyst: Phosphatidylserine decarboxylase

Proteins
Ethanolamine-phosphate cytidylyltransferase (PCYT2, Q5EA75); Phosphatidylethanolamine N-methyltransferase (PEMT, Q7YRH6); Choline-phosphate cytidylyltransferase; Choline/ethanolamine kinase; Choline/EthanolaminePhosphoTransferase

Genes in the diagram
CHKA, CHPT1

Metabolites
Adenosine diphosphate; Adenosine triphosphate; Carbon dioxide; CDP-Choline; CDP-ethanolamine; Choline; Cytidine monophosphate; Cytidine triphosphate; DG(22:2(13Z,16Z)/18:3(6Z,9Z,12Z)/0:0); Ethanolamine; Hydrogen Ion; O-Phosphoethanolamine; PC(22:2(13Z,16Z)/18:3(6Z,9Z,12Z)); PE(22:2(13Z,16Z)/18:3(6Z,9Z,12Z)); PE-NMe(22:2(13Z,16Z)/18:3(6Z,9Z,12Z)); PE-NMe2(22:2(13Z,16Z)/18:3(6Z,9Z,12Z)); Phosphorylcholine; PS(22:2(13Z,16Z)/18:3(6Z,9Z,12Z)); Pyrophosphate; S-Adenosylhomocysteine; S-Adenosylmethionine

References
PMID 16305752, PMID 19393038, PMID 6859873